Folate biosynthesis in an organism or community that the file does not name
Subsystem of CL_bin_12_pep (JianfengLiu1/Biohydrogen_GEMs_iMeta), a genome-scale metabolic model of an organism or community that the file does not name. It holds 4 reactions.
The model file names no subsystems; reactions are grouped by the subsystem or pathway that their identifiers have in BiGG, VMH, KEGG or MetaCyc, so a group may be only a fragment of its pathway.

1. DACL
   4-aminobenzoate-glutamate + H2O + H+ <-> 4-Aminobenzoate + D-Glutamate  (cytosol)

2. Dihydropteroate synthase
   2 Amino 4 hydroxy 6 hydroxymethyl 7 8 dihydropteridine + 4-Aminobenzoate -> Dihydropteroate + H2O  (cytosol)

3. Dihydroneopterin aldolase
   Dihydroneopterin -> 2 Amino 4 hydroxy 6 hydroxymethyl 7 8 dihydropteridine + Glycolaldehyde  (cytosol)

4. PABB, EC 2.6.1.85
   Chorismate + Ammonium -> 4-amino-4-deoxychorismate + H2O  (cytosol)